One subsystem of Pichia stipitis (ModelSEED/ModelSEEDDatabase), a genome-scale metabolic model of Scheffersomyces stipitis: 43 reactions.

1. 2'-Deoxyuridine 5'-diphosphate:oxidized-thioredoxin
   UDP + Thioredoxin -> H2O + Thioredoxin disulfide + dUDP  (c)

2. NADPH:oxidized-thioredoxin oxidoreductase
   NADP+ + Thioredoxin <-> H+ + NADPH + Thioredoxin disulfide  (c)

3. ATP:dUDP phosphotransferase
   ATP + dUDP -> ADP + dUTP  (c)

4. dUTP nucleotidohydrolase
   H2O + dUTP -> Diphosphate + dUMP  (c)

5. 5,10-Methylenetetrahydrofolate:dUMP C-methyltransferase
   5,10-Methylenetetrahydrofolate + dUMP -> Dihydrofolate + dTMP  (c)

6. ATP:dTMP phosphotransferase
   ATP + dTMP <-> ADP + dTDP  (c)

7. ATP:dTDP phosphotransferase
   ATP + dTDP <-> ADP + dTTP  (c)

8. deoxythymidine triphosphate:DNA deoxynucleotidyltransferase
   dTTP <-> Diphosphate + DNA  (c)

9. Deoxycytidine triphosphate:DNA deoxynucleotidyltransferase
   dCTP <-> Diphosphate + DNA  (c)

10. ATP:dUMP phosphotransferase
   ATP + dUMP -> ADP + dUDP  (c)

11. 2'-Deoxyuridine 5'-monophosphate phosphohydrolase
   H2O + dUMP -> Orthophosphate + Deoxyuridine  (c)

12. deoxyuridine:orthophosphate 2-deoxy-D-ribosyltransferase;
   Orthophosphate + Deoxyuridine <-> 2-Deoxy-D-ribose 1-phosphate + Uracil  (c)

13. UMP:diphosphate phospho-alpha-D-ribosyltransferase
   5-Phospho-alpha-D-ribose 1-diphosphate + Uracil <-> Diphosphate + UMP  (c)

14. ATP:UMP phosphotransferase
   ATP + UMP <-> ADP + UDP  (c)

15. (S)-Dihydroorotate:oxygen oxidoreductase
   Oxygen + (S)-Dihydroorotate <-> H2O2 + Orotate  (m)

16. carbamoyl-phosphate:L-aspartate carbamoyltransferase
   L-Aspartate + Carbamoyl phosphate -> Orthophosphate + N-Carbamoyl-L-aspartate  (c)

17. (S)-dihydroorotate amidohydrolase
   H2O + (S)-Dihydroorotate <-> N-Carbamoyl-L-aspartate  (c)

18. Orotidine-5'-phosphate:diphosphate
   Diphosphate + Orotidine 5'-phosphate <-> 5-Phospho-alpha-D-ribose 1-diphosphate + Orotate  (c)

19. ATP:CMP phosphotransferase
   ATP + CMP <-> ADP + CDP  (c)

20. 2'-Deoxycytidine diphosphate:oxidized-thioredoxin 2'-oxidoreductase
   Thioredoxin + CDP -> H2O + Thioredoxin disulfide + dCDP  (c)

21. ATP:dCMP phosphotransferase
   ATP + dCMP <-> ADP + dCDP  (c)

22. ATP:dCDP phosphotransferase
   ATP + dCDP <-> ADP + dCTP  (c)

23. ATP:CDP phosphotransferase
   ATP + CDP <-> ADP + CTP  (c)

24. CTP:RNA cytidylyltransferase (DNA-directed);
   CTP <-> Diphosphate + RNA  (c)

25. UTP:RNA uridylyltransferase
   UTP <-> Diphosphate + RNA  (c)

26. ATP:UDP phosphotransferase
   ATP + UDP <-> ADP + UTP  (c)

27. Uridine triphosphate pyrophosphohydrolase
   H2O + UTP -> Diphosphate + UMP  (c)

28. UTP:ammonia ligase (ADP-forming)
   ATP + UTP + NH3 -> ADP + Orthophosphate + CTP  (c)

29. CTP:RNA cytidylyltransferase (DNA-directed);
   CTP <-> Diphosphate + RNA  (m)

30. UTP:RNA uridylyltransferase
   UTP <-> Diphosphate + RNA  (m)

31. Deoxycytidine triphosphate:DNA deoxynucleotidyltransferase
   dCTP <-> Diphosphate + DNA  (m)

32. deoxythymidine triphosphate:DNA deoxynucleotidyltransferase
   dTTP <-> Diphosphate + DNA  (m)

33. Cytidine-5'-monophosphate phosphohydrolase
   H2O + CMP -> Orthophosphate + Cytidine  (c)

34. ATP:cytidine 5'-phosphotransferase
   ATP + Cytidine -> ADP + CMP  (c)

35. GTP:cytidine 5'-phosphotransferase
   GTP + Cytidine -> GDP + CMP  (c)

36. Cytidine ribohydrolase
   H2O + Cytidine -> D-Ribose + Cytosine  (c)

37. Cytosine aminohydrolase
   H2O + Cytosine -> NH3 + Uracil  (c)

38. Cytidine aminohydrolase
   H2O + Cytidine -> NH3 + Uridine  (c)

39. ATP:uridine 5'-phosphotransferase
   ATP + Uridine -> ADP + UMP  (c)

40. GTP:uridine 5'-phosphotransferase
   GTP + Uridine -> GDP + UMP  (c)

41. dCMP aminohydrolase
   H2O + dCMP -> NH3 + dUMP  (c)

42. UDP-glucose glucophosphohydrolase
   H2O + UDP-glucose -> D-Glucose 1-phosphate + UMP  (c)

43. orotidine-5'-phosphate carboxy-lyase (UMP-forming)
   Orotidine 5'-phosphate -> CO2 + UMP  (c)

Subsystem: Pyrimidine metabolism